Transport in Helicobacter pylori J166
Subsystem of 102611.3 (emmamglass/PATHGENN), a genome-scale metabolic model of Helicobacter pylori J166. It holds 46 reactions.
The model file names no subsystems; reactions are grouped by the subsystem or pathway that their identifiers have in BiGG, VMH, KEGG or MetaCyc, so a group may be only a fragment of its pathway.

reaction | equation | compartment | EC | gene rule | PMID
rxn31585_c: Light_rxn_2 | 3 Phosphate [extracellular] + 14 H+ [extracellular] + 3 ADP [cytosol] <=> 3 H2O [cytosol] + 3 ATP [cytosol] + 11 H+ [cytosol] | several | - | - | -
rxn18585_c: Nonpolar-Amino-Acid-Transporting Atpase | H2O [extracellular] + L-Tryptophan [extracellular] + ATP [cytosol] => ADP [cytosol] + Phosphate [cytosol] + L-Tryptophan [cytosol] + H+ [cytosol] | several | 3.6.3.22 | - | -
rxn05242_c: L-Valine Transport In Via Sodium Symport | L-Valine [extracellular] + Na+ [extracellular] <=> Na+ [cytosol] + L-Valine [cytosol] | several | - | - | -
rxn05165_c: Nonpolar-Amino-Acid-Transporting Atpase | L-Proline [extracellular] + H2O [extracellular] + ATP [cytosol] => ADP [cytosol] + Phosphate [cytosol] + H+ [cytosol] + L-Proline [cytosol] | several | 3.6.3.22 | - | -
rxn05221_c: Na+/Proline-L Symporter | L-Proline [extracellular] + Na+ [extracellular] <=> L-Proline [cytosol] + Na+ [cytosol] | several | - | - | -
rxn34088_c: JM_Cre_733 | Oxaloacetate [extracellular] + H+ [extracellular] + Citrate [extracellular] <=> Oxaloacetate [cytosol] + H+ [cytosol] + Citrate [cytosol] | several | - | - | -
rxn34482_c: Dicarboxylate/tricarboxylate carrier (akg:cit) | 2-Oxoglutarate [extracellular] + Citrate [extracellular] <=> 2-Oxoglutarate [cytosol] + Citrate [cytosol] | several | - | - | -
rxn13734_c: Nitrite Reductase | Nitrite [extracellular] + 3 methymenaquinol 7 [extracellular] + H+ [extracellular] <=> 3 methylmenaquinone 7 [cytosol] + 2 H2O [cytosol] + NH3 [cytosol] | several | 1.7.2.2 | - | -
rxn13752_c: Tetrathionate Reductase | Tetrathionate [extracellular] + methymenaquinol 7 [extracellular] <=> 2 H2S2O3 [cytosol] + methylmenaquinone 7 [cytosol] | several | - | - | -
rxn05149_c: Abc-Type Manganese Permease Complex | Mn2+ [extracellular] + H2O [extracellular] + ATP [cytosol] <=> Mn2+ [cytosol] + ADP [cytosol] + Phosphate [cytosol] + H+ [cytosol] | several | 3.6.3.35, 3.A.1.15.-, 7.2.2.c | - | -
rxn47074_c: Cotransport of L-cysteine and H+ | 2 H+ [extracellular] + 2 L-Cysteine [extracellular] <=> 2 H+ [cytosol] + 2 L-Cysteine [cytosol] | several | - | - | -
rxn12615_c: Oxalate transport via proton symport | Oxalate [extracellular] + 2 H+ [extracellular] <=> Oxalate [cytosol] + 2 H+ [cytosol] | several | - | - | -
rxn46214_c: Cotransport of L-leucine and H+ | 2 L-Leucine [extracellular] + 2 H+ [extracellular] <=> 2 H+ [cytosol] + 2 L-Leucine [cytosol] | several | - | - | -
rxn09165_c: Pantothenate sodium symporter (periplasm) | PAN [extracellular] + Na+ [extracellular] <=> PAN [cytosol] + Na+ [cytosol] | several | - | - | -
rxn05169_c: Atp Phosphohydrolase (Polar-Amino-Acid-Importing) | L-Threonine [extracellular] + H2O [extracellular] + ATP [cytosol] => ADP [cytosol] + Phosphate [cytosol] + H+ [cytosol] + L-Threonine [cytosol] | several | 3.6.3.21 | - | -
rxn29082_c: TRANS-RXN-227.cm | Citrulline [extracellular] <=> Citrulline [cytosol] | several | - | - | -
rxn08241_c: cobalt (Co+2) transport via diffusion (extracellular to periplasm) | Co2+ [extracellular] <=> Co2+ [cytosol] | several | - | - | -
rxn05616_c: magnesium transport in/out via permease (no H+) | Mg [extracellular] <=> Mg [cytosol] | several | 1.A.35.-.- | - | -
rxn05224_c: Riboflavin permease | Riboflavin [extracellular] <=> Riboflavin [cytosol] | several | - | - | -
rxn05177_c: Thiamine Transport Via Abc System | Thiamin [extracellular] + H2O [extracellular] + ATP [cytosol] => ADP [cytosol] + Phosphate [cytosol] + H+ [cytosol] + Thiamin [cytosol] | several | 7.6.2.p | - | -
rxn30509_c: Oxaloacetate Decarboxylase (na pump) | Oxaloacetate [extracellular] + H+ [extracellular] + 2 Na+ [extracellular] <=> CO2 [cytosol] + Pyruvate [cytosol] + 2 Na+ [cytosol] | several | - | - | -
rxn08160_c: L-asparagine transport via ABC system (periplasm) | H2O [extracellular] + ATP [cytosol] + L-Asparagine [extracellular] => ADP [cytosol] + Phosphate [cytosol] + H+ [cytosol] + L-Asparagine [cytosol] | several | 3.6.3.21 | - | -
rxn08233_c: Chloride/Proton Antiport | 2 Cl- [extracellular] + H+ [extracellular] <=> H+ [cytosol] + 2 Cl- [cytosol] | several | - | - | -
rxn13097_c: Vitamin B6 Transport (Plasma Membrane) | Pyridoxol [extracellular] <=> Pyridoxol [cytosol] | several | - | - | -
rxn08290_c: cytidine transport via diffusion (extracellular to periplasm) | Cytidine [extracellular] <=> Cytidine [cytosol] | several | - | - | -
rxn44825_c: Cotransport of L-histidine and H+ | 2 H+ [extracellular] + 2 L-Histidine [extracellular] <=> 2 H+ [cytosol] + 2 L-Histidine [cytosol] | several | - | - | -
rxn40745_c: Cotransport of L-phenylalanine and H+ | 2 L-Phenylalanine [extracellular] + 2 H+ [extracellular] <=> 2 L-Phenylalanine [cytosol] + 2 H+ [cytosol] | several | - | - | -
rxn05513_c: calcium efflux  via ABC system | H2O [extracellular] + ATP [cytosol] + Ca2+ [extracellular] <=> ADP [cytosol] + Phosphate [cytosol] + Ca2+ [cytosol] + H+ [cytosol] | several | 3.6.3.-, 3.6.3.8, 7.2.2.h | - | -
rxn08672_c: guanosine transport via diffusion (extracellular to periplasm) | Guanosine [extracellular] <=> Guanosine [cytosol] | several | - | - | -
rxn10175_c: Fructose transport via PEP:Pyr PTS (f6p generating) | D-Fructose [extracellular] + Phosphoenolpyruvate [cytosol] => Pyruvate [cytosol] + D-fructose-6-phosphate [cytosol] | several | - | - | -
rxn47471_c: Cotransport of L-methionine and H+ | 2 L-Methionine [extracellular] + 2 H+ [extracellular] <=> 2 L-Methionine [cytosol] + 2 H+ [cytosol] | several | - | - | -
rxn31584_c: Light_rxn_1 | 2 NADPH [cytosol] + O2 [cytosol] + 14 H+ [cytosol] => 2 H2O [extracellular] + 2 NADP [cytosol] + 12 H+ [extracellular] | several | - | - | -
rxn05223_c: Biotin ABC transporter | BIOT [extracellular] + H2O [extracellular] + ATP [cytosol] => ADP [cytosol] + Phosphate [cytosol] + H+ [cytosol] + BIOT [cytosol] | several | - | - | -
rxn29888_c: Folate Transport (Plasma Membrane) | Folate [extracellular] <=> Folate [cytosol] | several | - | - | -
rxn08069_c: adenosine transport via diffusion (extracellular to periplasm) | Adenosine [extracellular] <=> Adenosine [cytosol] | several | - | - | -
rxn10867_c: Nicotinamide Transport | Nicotinamide [extracellular] <=> Nicotinamide [cytosol] | several | - | - | -
rxn10577_c: Nitrogen exchange, diffusion | N2 [extracellular] <=> N2 [cytosol] | several | - | - | -
rxn18579_c: ATP phosphohydrolase (polar-amino-acid-importing) | H2O [extracellular] + ATP [cytosol] + L-Tyrosine [extracellular] => ADP [cytosol] + Phosphate [cytosol] + H+ [cytosol] + L-Tyrosine [cytosol] | several | 3.6.3.21 | - | -
rxn47859_c: Cotransport of L-alanine and H+ | 2 L-Alanine [extracellular] + 2 H+ [extracellular] <=> 2 L-Alanine [cytosol] + 2 H+ [cytosol] | several | - | - | -
rxn27379_c: sodium independent glutamine/arginine exchange | L-Arginine [extracellular] + L-Glutamine [extracellular] <=> L-Arginine [cytosol] + L-Glutamine [cytosol] | several | - | - | -
rxn42988_c: Cotransport of L-serine and H+ | 2 L-Serine [extracellular] + 2 H+ [extracellular] <=> 2 L-Serine [cytosol] + 2 H+ [cytosol] | several | - | - | -
rxn42058_c: Cotransport of L-glycine and H+ | 2 Glycine [extracellular] + 2 H+ [extracellular] <=> 2 Glycine [cytosol] + 2 H+ [cytosol] | several | - | - | -
rxn05305_c: L-Lysine Transport Out Via Proton Antiport Reversible | L-Lysine [extracellular] + H+ [extracellular] <=> L-Lysine [cytosol] + H+ [cytosol] | several | - | - | -
rxn05241_c: L-Isoleucine Transport In Via Sodium Symport | L-Isoleucine [extracellular] + Na+ [extracellular] <=> L-Isoleucine [cytosol] + Na+ [cytosol] | several | - | - | -
rxn09865_c: aspartate-glutamate peroxisomal shuttle | L-Glutamate [extracellular] + L-Aspartate [extracellular] <=> L-Glutamate [cytosol] + L-Aspartate [cytosol] | several | - | - | -
rxn05147_c: D-Glucose-ABC transport | D-Glucose [extracellular] + H2O [extracellular] + ATP [cytosol] => ADP [cytosol] + Phosphate [cytosol] + D-Glucose [cytosol] + H+ [cytosol] | several | 7.5.2.- | - | -